AGORA2 Escherichia coli 3006: Transport, periplasmatic (part 3 of 6)
Organism: Escherichia coli 3006
1149 reactions.

376. Glucuronate transport in via proton symport cerivastatin-M1-glucuronide, periplasmatic (CVM1GLUCt2pp)
   cerivastatin-M1-glucuronide [periplasm] + H+ [periplasm] -> cerivastatin-M1-glucuronide [cytosol] + H+ [cytosol]

377. cerivastatin-M23-glucuronide diffusion extracellular to periplasm (CVM23GLUCtex)
   cerivastatin-M23-glucuronide [extracellular space] <-> cerivastatin-M23-glucuronide [periplasm]

378. Glucuronate transport in via proton symport cerivastatin-M23-glucuronide, periplasmatic (CVM23GLUCt2pp)
   cerivastatin-M23-glucuronide [periplasm] + H+ [periplasm] -> cerivastatin-M23-glucuronide [cytosol] + H+ [cytosol]

379. Cyanate diffusion extracellular to periplasm (CYNTtex)
   Cyanate [extracellular space] <-> Cyanate [periplasm]

380. Cyanate transport via proton symport, periplasmatic (CYNTt2pp)
   Cyanate [periplasm] + H+ [periplasm] -> Cyanate [cytosol] + H+ [cytosol]

381. Cytidine diffusion extracellular to periplasm (CYTDtex)
   Cytidine [extracellular space] <-> Cytidine [periplasm]

382. cytidine transport in via proton symport, periplasmatic (CYTDt2pp)
   Cytidine [periplasm] + H+ [periplasm] -> Cytidine [cytosol] + H+ [cytosol]

383. Cytidine Transport in via Sodium Symport, periplasmatic (CYTDt4pp)
   Cytidine [periplasm] + Sodium [periplasm] -> Cytidine [cytosol] + Sodium [cytosol]

384. Clonazepam diffusion extracellular to periplasm (CZPtex)
   Clonazepam [extracellular space] <-> Clonazepam [periplasm]

385. Deaminated Amiodarone Glucuronide (M14) diffusion extracellular to periplasm (DAA_GLCtex)
   Deaminated Amiodarone Glucuronide (M14) [extracellular space] <-> Deaminated Amiodarone Glucuronide (M14) [periplasm]

386. Glucuronate transport in via proton symport Deaminated Amiodarone Glucuronide (M14), periplasmatic (DAA_GLCt2pp)
   Deaminated Amiodarone Glucuronide (M14) [periplasm] + H+ [periplasm] -> Deaminated Amiodarone Glucuronide (M14) [cytosol] + H+ [cytosol]

387. beta-glucuronidase reaction product export Deaminated Amiodarone (M5), periplasmatic (DAAtepp)
   Deaminated Amiodarone (M5) [cytosol] -> Deaminated Amiodarone (M5) [periplasm]

388. Deaminated Amiodarone (M5) diffusion extracellular to periplasm (DAAtex)
   Deaminated Amiodarone (M5) [extracellular space] <-> Deaminated Amiodarone (M5) [periplasm]

389. 2-deoxyadenosine diffusion extracellular to periplasm (DAD_2tex)
   2-deoxyadenosine [extracellular space] <-> 2-deoxyadenosine [periplasm]

390. deoxyadenosine transport in via proton symport reversible, periplasmatic (DADNt2rpp)
   2-deoxyadenosine [periplasm] + H+ [periplasm] <-> 2-deoxyadenosine [cytosol] + H+ [cytosol]

391. Diclofenac Acyl Glucuronide diffusion extracellular to periplasm (DCF_GLCtex)
   Diclofenac Acyl Glucuronide [extracellular space] <-> Diclofenac Acyl Glucuronide [periplasm]

392. Glucuronate transport in via proton symport Diclofenac Acyl Glucuronide, periplasmatic (DCF_GLCt2pp)
   Diclofenac Acyl Glucuronide [periplasm] + H+ [periplasm] -> Diclofenac Acyl Glucuronide [cytosol] + H+ [cytosol]

393. beta-glucuronidase reaction product export Diclofenac, periplasmatic (DCFtepp)
   Diclofenac [cytosol] -> Diclofenac [periplasm]

394. Diclofenac diffusion extracellular to periplasm (DCFtex)
   Diclofenac [extracellular space] <-> Diclofenac [periplasm]

395. deoxycholic acid diffusion extracellular to periplasm (DCHACtex)
   deoxycholic acid [extracellular space] <-> deoxycholic acid [periplasm]

396. Deoxycytidine diffusion extracellular to periplasm (DCYTtex)
   Deoxycytidine [extracellular space] <-> Deoxycytidine [periplasm]

397. deoxycytidine transport in via proton symport reversible, periplasmatic (DCYTt2rpp)
   Deoxycytidine [periplasm] + H+ [periplasm] <-> Deoxycytidine [cytosol] + H+ [cytosol]

398. Di-N-Desethylamiodarone Glucuronide Conjugate (DDEA_Glc)  diffusion extracellular to periplasm (DDEA_GLCtex)
   Di-N-Desethylamiodarone Glucuronide Conjugate (DDEA_Glc) [extracellular space] <-> Di-N-Desethylamiodarone Glucuronide Conjugate (DDEA_Glc) [periplasm]

399. Glucuronate transport in via proton symport Di-N-Desethylamiodarone Glucuronide Conjugate (DDEA_Glc), periplasmatic (DDEA_GLCt2pp)
   Di-N-Desethylamiodarone Glucuronide Conjugate (DDEA_Glc) [periplasm] + H+ [periplasm] -> Di-N-Desethylamiodarone Glucuronide Conjugate (DDEA_Glc) [cytosol] + H+ [cytosol]

400. beta-glucuronidase reaction product export Di-N-Desethylamiodarone (DDEA), periplasmatic (DDEAtepp)
   Di-N-Desethylamiodarone (DDEA) [cytosol] -> Di-N-Desethylamiodarone (DDEA) [periplasm]

401. Di-N-Desethylamiodarone (DDEA)  diffusion extracellular to periplasm (DDEAtex)
   Di-N-Desethylamiodarone (DDEA) [extracellular space] <-> Di-N-Desethylamiodarone (DDEA) [periplasm]

402. Desmethylastemozole Glucuronide diffusion extracellular to periplasm (DES_ASTZL_GLCtex)
   Desmethylastemozole Glucuronide [extracellular space] <-> Desmethylastemozole Glucuronide [periplasm]

403. Glucuronate transport in via proton symport Desmethylastemozole Glucuronide, periplasmatic (DES_ASTZL_GLCt2pp)
   Desmethylastemozole Glucuronide [periplasm] + H+ [periplasm] -> Desmethylastemozole Glucuronide [cytosol] + H+ [cytosol]

404. beta-glucuronidase reaction product export Desmethylastemizole, periplasmatic (DES_ASTZLtepp)
   Desmethylastemizole [cytosol] -> Desmethylastemizole [periplasm]

405. Desmethylastemizole diffusion extracellular to periplasm (DES_ASTZLtex)
   Desmethylastemizole [extracellular space] <-> Desmethylastemizole [periplasm]

406. Gemcitabine diffusion extracellular to periplasm (DFDCYTDtex)
   Gemcitabine [extracellular space] <-> Gemcitabine [periplasm]

407. Cytidine Deaminase (Gemcitabine), periplasmatic (DFDCYTDDepp)
   Gemcitabine + H2O + H+ -> 2,2-Difluorodeoxyuridine + Ammonium  (periplasm)

408. 2,2-Difluorodeoxyuridine diffusion extracellular to periplasm (DFDURItex)
   2,2-Difluorodeoxyuridine [extracellular space] <-> 2,2-Difluorodeoxyuridine [periplasm]

409. glycochenodeoxycholate diffusion extracellular to periplasm (DGCHOLtex)
   glycochenodeoxycholate [extracellular space] <-> glycochenodeoxycholate [periplasm]

410. Deoxyguanosine diffusion extracellular to periplasm (DGSNtex)
   Deoxyguanosine [extracellular space] <-> Deoxyguanosine [periplasm]

411. deoxyguanosine transport in via proton symport, periplasmatic (DGSNt2pp)
   Deoxyguanosine [periplasm] + H+ [periplasm] -> Deoxyguanosine [cytosol] + H+ [cytosol]

412. 2,3-dihydroxicinnamic acid diffusion extracellular to periplasm (DHCINNMtex)
   2,3-dihydroxicinnamic acid [extracellular space] <-> 2,3-dihydroxicinnamic acid [periplasm]

413. 2,3-dihydroxicinnamic acid transport in via proton symport reversible, periplasmatic (DHCINNMt2rpp)
   2,3-dihydroxicinnamic acid [periplasm] + H+ [periplasm] <-> 2,3-dihydroxicinnamic acid [cytosol] + H+ [cytosol]

414. 3-(2,3-Dihydroxyphenyl)propanoate diffusion extracellular to periplasm (DHPPPNtex)
   3-(2,3-Dihydroxyphenyl)propanoate [extracellular space] <-> 3-(2,3-Dihydroxyphenyl)propanoate [periplasm]

415. 3-(2,3-Dihydroxyphenyl)propanoate transport in via proton symport reversible, periplasmatic (DHPPPNt2rpp)
   3-(2,3-Dihydroxyphenyl)propanoate [periplasm] + H+ [periplasm] <-> 3-(2,3-Dihydroxyphenyl)propanoate [cytosol] + H+ [cytosol]

416. Digoxin 16-Glucuronide diffusion extracellular to periplasm (DIGOXIN_GLCtex)
   Digoxin 16-Glucuronide [extracellular space] <-> Digoxin 16-Glucuronide [periplasm]

417. Glucuronate transport in via proton symport Digoxin 16-Glucuronide, periplasmatic (DIGOXIN_GLCt2pp)
   Digoxin 16-Glucuronide [periplasm] + H+ [periplasm] -> Digoxin 16-Glucuronide [cytosol] + H+ [cytosol]

418. beta-glucuronidase reaction product export Digoxin, periplasmatic (DIGOXINtepp)
   Digoxin [cytosol] -> Digoxin [periplasm]

419. Digoxin diffusion extracellular to periplasm (DIGOXINtex)
   Digoxin [extracellular space] <-> Digoxin [periplasm]

420. Deoxyinosine diffusion extracellular to periplasm (DINtex)
   Deoxyinosine [extracellular space] <-> Deoxyinosine [periplasm]

421. deoxyinosine transport in via proton symport, periplasmatic (DINSt2pp)
   Deoxyinosine [periplasm] + H+ [periplasm] -> Deoxyinosine [cytosol] + H+ [cytosol]

422. Deleobuvir Glucuronide diffusion extracellular to periplasm (DLB_GLCtex)
   Deleobuvir Glucuronide [extracellular space] <-> Deleobuvir Glucuronide [periplasm]

423. Glucuronate transport in via proton symport Deleobuvir Glucuronide, periplasmatic (DLB_GLCt2pp)
   Deleobuvir Glucuronide [periplasm] + H+ [periplasm] -> Deleobuvir Glucuronide [cytosol] + H+ [cytosol]

424. beta-glucuronidase reaction product export Deleobuvir, periplasmatic (DLBtepp)
   Deleobuvir [cytosol] -> Deleobuvir [periplasm]

425. Deleobuvir diffusion extracellular to periplasm (DLBtex)
   Deleobuvir [extracellular space] <-> Deleobuvir [periplasm]

426. Dimethylamine diffusion extracellular to periplasm (DMAtex)
   Dimethylamine [extracellular space] <-> Dimethylamine [periplasm]

427. Dimethylamine transport via proton symport, reversible, periplasmatic (DMAt2rpp)
   Dimethylamine [periplasm] + H+ [periplasm] <-> Dimethylamine [cytosol] + H+ [cytosol]

428. Dimethyl sulfoxide diffusion extracellular to periplasm (DMSOtex)
   Dimethyl sulfoxide [extracellular space] <-> Dimethyl sulfoxide [periplasm]

429. Dimethyl sulfide diffusion extracellular to periplasm (DMStex)
   Dimethyl sulfide [extracellular space] <-> Dimethyl sulfide [periplasm]

430. beta-glucuronidase reaction product export 5-O-Desmethyl Donepezil, periplasmatic (DNPZ_5DEStepp)
   5-O-Desmethyl Donepezil [cytosol] -> 5-O-Desmethyl Donepezil [periplasm]

431. 5-O-Desmethyl Donepezil diffusion extracellular to periplasm (DNPZ_5DEStex)
   5-O-Desmethyl Donepezil [extracellular space] <-> 5-O-Desmethyl Donepezil [periplasm]

432. beta-glucuronidase reaction product export 6-O-Desmethyldonepezil, periplasmatic (DNPZ_6DEStepp)
   6-O-Desmethyldonepezil [cytosol] -> 6-O-Desmethyldonepezil [periplasm]

433. 6-O-Desmethyldonepezil diffusion extracellular to periplasm (DNPZ_6DEStex)
   6-O-Desmethyldonepezil [extracellular space] <-> 6-O-Desmethyldonepezil [periplasm]

434. Donepezil Metabolite M11 diffusion extracellular to periplasm (DNPZ_M11tex)
   Donepezil Metabolite M11 [extracellular space] <-> Donepezil Metabolite M11 [periplasm]

435. Glucuronate transport in via proton symport Donepezil Metabolite M11, periplasmatic (DNPZ_M11t2pp)
   Donepezil Metabolite M11 [periplasm] + H+ [periplasm] -> Donepezil Metabolite M11 [cytosol] + H+ [cytosol]

436. Donepezil Metabolite M12 diffusion extracellular to periplasm (DNPZ_M12tex)
   Donepezil Metabolite M12 [extracellular space] <-> Donepezil Metabolite M12 [periplasm]

437. Glucuronate transport in via proton symport Donepezil Metabolite M12, periplasmatic (DNPZ_M12t2pp)
   Donepezil Metabolite M12 [periplasm] + H+ [periplasm] -> Donepezil Metabolite M12 [cytosol] + H+ [cytosol]

438. Donepezil Metabolite M13 diffusion extracellular to periplasm (DNPZ_M13tex)
   Donepezil Metabolite M13 [extracellular space] <-> Donepezil Metabolite M13 [periplasm]

439. Glucuronate transport in via proton symport Donepezil Metabolite M13, periplasmatic (DNPZ_M13t2pp)
   Donepezil Metabolite M13 [periplasm] + H+ [periplasm] -> Donepezil Metabolite M13 [cytosol] + H+ [cytosol]

440. Donepezil Metabolite M14 diffusion extracellular to periplasm (DNPZ_M14tex)
   Donepezil Metabolite M14 [extracellular space] <-> Donepezil Metabolite M14 [periplasm]

441. Glucuronate transport in via proton symport Donepezil Metabolite M14, periplasmatic (DNPZ_M14t2pp)
   Donepezil Metabolite M14 [periplasm] + H+ [periplasm] -> Donepezil Metabolite M14 [cytosol] + H+ [cytosol]

442. beta-glucuronidase reaction product export Donepezil Metabolite M9, periplasmatic (DNPZ_M9tepp)
   Donepezil Metabolite M9 [cytosol] -> Donepezil Metabolite M9 [periplasm]

443. Donepezil Metabolite M9 diffusion extracellular to periplasm (DNPZ_M9tex)
   Donepezil Metabolite M9 [extracellular space] <-> Donepezil Metabolite M9 [periplasm]

444. Etravarine Dihydroxylated Glucuronide diffusion extracellular to periplasm (DOH_ETR_GLCtex)
   Etravarine Dihydroxylated Glucuronide [extracellular space] <-> Etravarine Dihydroxylated Glucuronide [periplasm]

445. Glucuronate transport in via proton symport Etravarine Dihydroxylated Glucuronide, periplasmatic (DOH_ETR_GLCt2pp)
   Etravarine Dihydroxylated Glucuronide [periplasm] + H+ [periplasm] -> Etravarine Dihydroxylated Glucuronide [cytosol] + H+ [cytosol]

446. beta-glucuronidase reaction product export Etravarine Dihydroxylated (M4  M5  M6), periplasmatic (DOH_ETRtepp)
   Etravarine Dihydroxylated (M4, M5, M6) [cytosol] -> Etravarine Dihydroxylated (M4, M5, M6) [periplasm]

447. Etravarine Dihydroxylated (M4, M5, M6) diffusion extracellular to periplasm (DOH_ETRtex)
   Etravarine Dihydroxylated (M4, M5, M6) [extracellular space] <-> Etravarine Dihydroxylated (M4, M5, M6) [periplasm]

448. Dihydroxyvoriconazole Glucuronide diffusion extracellular to periplasm (DOH_VCZ_GLCtex)
   Dihydroxyvoriconazole Glucuronide [extracellular space] <-> Dihydroxyvoriconazole Glucuronide [periplasm]

449. Glucuronate transport in via proton symport Dihydroxyvoriconazole Glucuronide, periplasmatic (DOH_VCZ_GLCt2pp)
   Dihydroxyvoriconazole Glucuronide [periplasm] + H+ [periplasm] -> Dihydroxyvoriconazole Glucuronide [cytosol] + H+ [cytosol]

450. beta-glucuronidase reaction product export Dihydroxyvoriconazole, periplasmatic (DOH_VCZtepp)
   Dihydroxyvoriconazole [cytosol] -> Dihydroxyvoriconazole [periplasm]

451. Dihydroxyvoriconazole diffusion extracellular to periplasm (DOH_VCZtex)
   Dihydroxyvoriconazole [extracellular space] <-> Dihydroxyvoriconazole [periplasm]

452. 2-deoxy-D-ribose diffusion extracellular to periplasm (DRIBtex)
   2-deoxy-D-ribose [extracellular space] <-> 2-deoxy-D-ribose [periplasm]

453. Deoxyribose transport via ABC system, periplasmatic (DRIBabcpp)
   ATP [cytosol] + 2-deoxy-D-ribose [periplasm] + H2O [cytosol] -> ADP [cytosol] + 2-deoxy-D-ribose [cytosol] + H+ [cytosol] + phosphate [cytosol]

454. Deoxyuridine diffusion extracellular to periplasm (DURItex)
   Deoxyuridine [extracellular space] <-> Deoxyuridine [periplasm]

455. deoxyuridine transport in via proton symport, periplasmatic (DURIt2pp)
   Deoxyuridine [periplasm] + H+ [periplasm] -> Deoxyuridine [cytosol] + H+ [cytosol]

456. Dextrorphan O-Glucuronide diffusion extracellular to periplasm (DXO_GLCtex)
   Dextrorphan O-Glucuronide [extracellular space] <-> Dextrorphan O-Glucuronide [periplasm]

457. Glucuronate transport in via proton symport Dextrorphan O-Glucuronide, periplasmatic (DXO_GLCt2pp)
   Dextrorphan O-Glucuronide [periplasm] + H+ [periplasm] -> Dextrorphan O-Glucuronide [cytosol] + H+ [cytosol]

458. beta-glucuronidase reaction product export Dextrorphan, periplasmatic (DXOtepp)
   Dextrorphan [cytosol] -> Dextrorphan [periplasm]

459. Dextrorphan diffusion extracellular to periplasm (DXOtex)
   Dextrorphan [extracellular space] <-> Dextrorphan [periplasm]

460. Efavirenz Glucuronide diffusion extracellular to periplasm (EFV_GLCtex)
   Efavirenz Glucuronide [extracellular space] <-> Efavirenz Glucuronide [periplasm]

461. Glucuronate transport in via proton symport Efavirenz Glucuronide, periplasmatic (EFV_GLCt2pp)
   Efavirenz Glucuronide [periplasm] + H+ [periplasm] -> Efavirenz Glucuronide [cytosol] + H+ [cytosol]

462. beta-glucuronidase reaction product export Efavirenz, periplasmatic (EFVtepp)
   Efavirenz [cytosol] -> Efavirenz [periplasm]

463. Efavirenz diffusion extracellular to periplasm (EFVtex)
   Efavirenz [extracellular space] <-> Efavirenz [periplasm]

464. Eltrombopag Glucuronide (M2) diffusion extracellular to periplasm (ELTR_GLCtex)
   Eltrombopag Glucuronide (M2) [extracellular space] <-> Eltrombopag Glucuronide (M2) [periplasm]

465. Glucuronate transport in via proton symport Eltrombopag Glucuronide (M2), periplasmatic (ELTR_GLCt2pp)
   Eltrombopag Glucuronide (M2) [periplasm] + H+ [periplasm] -> Eltrombopag Glucuronide (M2) [cytosol] + H+ [cytosol]

466. Eltrombopag M3 (Glucuronide Conjugate) diffusion extracellular to periplasm (ELTR_M3tex)
   Eltrombopag M3 (Glucuronide Conjugate) [extracellular space] <-> Eltrombopag M3 (Glucuronide Conjugate) [periplasm]

467. Glucuronate transport in via proton symport Eltrombopag M3 (Glucuronide Conjugate), periplasmatic (ELTR_M3t2pp)
   Eltrombopag M3 (Glucuronide Conjugate) [periplasm] + H+ [periplasm] -> Eltrombopag M3 (Glucuronide Conjugate) [cytosol] + H+ [cytosol]

468. Eltrombopag M4 (Glucuronide Conjugate) diffusion extracellular to periplasm (ELTR_M4tex)
   Eltrombopag M4 (Glucuronide Conjugate) [extracellular space] <-> Eltrombopag M4 (Glucuronide Conjugate) [periplasm]

469. Glucuronate transport in via proton symport Eltrombopag M4 (Glucuronide Conjugate), periplasmatic (ELTR_M4t2pp)
   Eltrombopag M4 (Glucuronide Conjugate) [periplasm] + H+ [periplasm] -> Eltrombopag M4 (Glucuronide Conjugate) [cytosol] + H+ [cytosol]

470. beta-glucuronidase reaction product export Eltrombopag, periplasmatic (ELTRtepp)
   Eltrombopag [cytosol] -> Eltrombopag [periplasm]

471. Eltrombopag diffusion extracellular to periplasm (ELTRtex)
   Eltrombopag [extracellular space] <-> Eltrombopag [periplasm]

472. 17beta-estradiol 3-glucosiduronic acid diffusion extracellular to periplasm (ESTRADIOLGLCtex)
   17beta-estradiol 3-glucosiduronic acid [extracellular space] <-> 17beta-estradiol 3-glucosiduronic acid [periplasm]

473. Glucuronate transport in via proton symport estradiol-17-glucuronide, periplasmatic (ESTRADIOLGLCt2ipp)
   17beta-estradiol 3-glucosiduronic acid [periplasm] + H+ [periplasm] -> 17beta-estradiol 3-glucosiduronic acid [cytosol] + H+ [cytosol]

474. beta-glucuronidase reaction product export estradiol, periplasmatic (ESTRADIOLtepp)
   Estradiol c [cytosol] -> Estradiol c [periplasm]

475. estradiol diffusion extracellular to periplasm (ESTRADIOLtex)
   Estradiol c [extracellular space] <-> Estradiol c [periplasm]

476. 16-Glucuronide-estriol diffusion extracellular to periplasm (ESTRIOLGLCtex)
   16-Glucuronide-estriol [extracellular space] <-> 16-Glucuronide-estriol [periplasm]

477. Glucuronate transport in via proton symport estriol-16-glucuronide, periplasmatic (ESTRIOLGLCt2pp)
   16-Glucuronide-estriol [periplasm] + H+ [periplasm] -> 16-Glucuronide-estriol [cytosol] + H+ [cytosol]

478. beta-glucuronidase reaction product export estriol, periplasmatic (ESTRIOLtepp)
   Estriol c [cytosol] -> Estriol c [periplasm]

479. estriol diffusion extracellular to periplasm (ESTRIOLtex)
   Estriol c [extracellular space] <-> Estriol c [periplasm]

480. estrone 3-glucosiduronic acid diffusion extracellular to periplasm (ESTRONEGLCtex)
   estrone 3-glucosiduronic acid [extracellular space] <-> estrone 3-glucosiduronic acid [periplasm]

481. Glucuronate transport in via proton symport Estrone-3-glucuronide, periplasmatic (ESTRONEGLCt2pp)
   estrone 3-glucosiduronic acid [periplasm] + H+ [periplasm] -> estrone 3-glucosiduronic acid [cytosol] + H+ [cytosol]

482. estrone diffusion extracellular to periplasm (ESTRONEtex)
   Estrone cytosol [extracellular space] <-> Estrone cytosol [periplasm]

483. beta-glucuronidase reaction product export estrone, periplasmatic (ESTRONEtpp)
   Estrone cytosol [cytosol] -> Estrone cytosol [periplasm]

484. etha[c] diffusion extracellular to periplasm (ETHAtex)
   Ethanolamine [extracellular space] <-> Ethanolamine [periplasm]

485. Ethanolamine transport in via proton symport, periplasmatic (ETHAt2pp)
   Ethanolamine [periplasm] + H+ [periplasm] -> Ethanolamine [cytosol] + H+ [cytosol]

486. ethanesulfonate diffusion extracellular to periplasm (ETHSO3tex)
   ethanesulfonate [extracellular space] <-> ethanesulfonate [periplasm]

487. ethanesulfonate transport via ABC system, periplasmatic (ETHSO3abcpp)
   ATP [cytosol] + ethanesulfonate [periplasm] + H2O [cytosol] -> ADP [cytosol] + ethanesulfonate [cytosol] + H+ [cytosol] + phosphate [cytosol]

488. ethanol diffusion extracellular to periplasm (ETOHtex)
   Ethanol [extracellular space] <-> Ethanol [periplasm]

489. ethanol reversible transport via proton symport, periplasmatic (ETOHt2rpp)
   Ethanol [periplasm] + H+ [periplasm] <-> Ethanol [cytosol] + H+ [cytosol]

490. Ezetimibe Glucuronide diffusion extracellular to periplasm (EZTMB_GLCtex)
   Ezetimibe Glucuronide [extracellular space] <-> Ezetimibe Glucuronide [periplasm]

491. Glucuronate transport in via proton symport Ezetimibe Glucuronide, periplasmatic (EZTMB_GLCt2pp)
   Ezetimibe Glucuronide [periplasm] + H+ [periplasm] -> Ezetimibe Glucuronide [cytosol] + H+ [cytosol]

492. beta-glucuronidase reaction product export Ezetimibe, periplasmatic (EZTMBtepp)
   Ezetimibe [cytosol] -> Ezetimibe [periplasm]

493. Ezetimibe diffusion extracellular to periplasm (EZTMBtex)
   Ezetimibe [extracellular space] <-> Ezetimibe [periplasm]

494. formaldehyde diffusion extracellular to periplasm (FALDtex)
   formaldehyde [extracellular space] <-> formaldehyde [periplasm]

495. Free Diffusion, periplasmatic (r1421pp)
   formaldehyde [periplasm] <-> formaldehyde [cytosol]

496. 5-Fluorocytosine diffusion extracellular to periplasm (FCSNtex)
   5-Fluorocytosine [extracellular space] <-> 5-Fluorocytosine [periplasm]

497. 5-fluorocytosine transport via Faciliated Diffusion, periplasmatic (FCSNtpp)
   5-Fluorocytosine [periplasm] <-> 5-Fluorocytosine [cytosol]

498. Fe2+ diffusion extracellular to periplasm (FE2tex)
   Fe2+ [extracellular space] <-> Fe2+ [periplasm]

499. iron (II) transport via ABC system, periplasmatic (FE2abcpp)
   ATP [cytosol] + Fe2+ [periplasm] + H2O [cytosol] -> ADP [cytosol] + Fe2+ [cytosol] + H+ [cytosol] + phosphate [cytosol]

500. Fe3+ diffusion extracellular to periplasm (FE3tex)
   Fe3+ [extracellular space] <-> Fe3+ [periplasm]

501. iron (III) transport via ABC system, periplasmatic (FE3abcpp), EC 3.6.3.30
   ATP [cytosol] + Fe3+ [periplasm] + H2O [cytosol] -> ADP [cytosol] + Fe3+ [cytosol] + H+ [cytosol] + phosphate [cytosol]

502. iron III transport, periplasmatic (FE3t4pp)
   Fe3+ [periplasm] -> Fe3+ [cytosol]

503. Ferrichrome diffusion extracellular to periplasm (FECRMtex)
   Ferrichrome [extracellular space] <-> Ferrichrome [periplasm]

504. Ferrichrome transport via ABC module, periplasmatic (FECRMabcpp), EC 3.6.3.34
   ATP [cytosol] + Ferrichrome [periplasm] + H2O [cytosol] -> ADP [cytosol] + Ferrichrome [cytosol] + H+ [cytosol] + phosphate [cytosol]

505. Folate secretion, periplasmatic (FOLtepp)
   Folate [cytosol] -> Folate [periplasm]

506. Folate diffusion extracellular to periplasm (FOLtex)
   Folate [extracellular space] <-> Folate [periplasm]

507. Formate diffusion extracellular to periplasm (FORtex)
   Formate [extracellular space] <-> Formate [periplasm]

508. formate transport in via proton symport, periplasmatic (FORt2rpp)
   Formate [periplasm] + H+ [periplasm] <-> Formate [cytosol] + H+ [cytosol]

509. D-Fructuronate diffusion extracellular to periplasm (FRUURtex)
   D-Fructuronate [extracellular space] <-> D-Fructuronate [periplasm]

510. D-fructuronate transport via proton symport, reversible, periplasmatic (FRUURt2rpp)
   D-Fructuronate [periplasm] + H+ [periplasm] <-> D-Fructuronate [cytosol] + H+ [cytosol]

511. D-Fructose diffusion extracellular to periplasm (FRUtex)
   D-Fructose [extracellular space] <-> D-Fructose [periplasm]

512. D-fructose transport via PEP:Pyr PTS, periplasmatic (FRUptspp)
   D-Fructose [periplasm] + Phosphoenolpyruvate [cytosol] -> D-Fructose 1-phosphate [cytosol] + Pyruvate [cytosol]

513. L-Fucose 1-phosphate diffusion extracellular to periplasm (FUC1P_Ltex)
   L-Fucose 1-phosphate [extracellular space] <-> L-Fucose 1-phosphate [periplasm]

514. Fucose 1-phosphate transport via phosphate antiport, periplasmatic (F1PPtpp)
   L-Fucose 1-phosphate [periplasm] + 2 phosphate [cytosol] <-> L-Fucose 1-phosphate [cytosol] + 2 phosphate [periplasm]

515. Fumarate diffusion extracellular to periplasm (FUMtex)
   Fumarate [extracellular space] <-> Fumarate [periplasm]

516. Fumarate transport via proton symport (2 H), periplasmatic (FUMt2_2pp)
   Fumarate [periplasm] + 2 H+ [periplasm] -> Fumarate [cytosol] + 2 H+ [cytosol]

517. Fumarate transport via diffusion, periplasmatic (FUMtpp)
   Fumarate [cytosol] <-> Fumarate [periplasm]

518. fumarate irreversible transport via symport, periplasmatic (FUMt2pp)
   Fumarate [periplasm] + H+ [periplasm] -> Fumarate [cytosol] + H+ [cytosol]

519. fluvstatin-glucuronide diffusion extracellular to periplasm (FVSGLUCtex)
   fluvstatin-glucuronide [extracellular space] <-> fluvstatin-glucuronide [periplasm]

520. Glucuronate transport in via proton symport fluvstatin-glucuronide, periplasmatic (FVSGLUCt2pp)
   fluvstatin-glucuronide [periplasm] + H+ [periplasm] -> fluvstatin-glucuronide [cytosol] + H+ [cytosol]

521. des-isopropyl-dihydro-fluvastatin-tetranor-glucuronide diffusion extracellular to periplasm (FVSTETGLUtex)
   des-isopropyl-dihydro-fluvastatin-tetranor-glucuronide [extracellular space] <-> des-isopropyl-dihydro-fluvastatin-tetranor-glucuronide [periplasm]

522. Glucuronate transport in via proton symport des-isopropyl-dihydro-fluvastatin-tetranor-glucuronide, periplasmatic (FVSTETGLUt2pp)
   des-isopropyl-dihydro-fluvastatin-tetranor-glucuronide [periplasm] + H+ [periplasm] -> des-isopropyl-dihydro-fluvastatin-tetranor-glucuronide [cytosol] + H+ [cytosol]

523. beta-glucuronidase reaction product export des-isopropyl-dihydro-fluvastatin-tetranor, periplasmatic (FVSTETtepp)
   des-isopropyl-dihydro-fluvastatin-tetranor [cytosol] -> des-isopropyl-dihydro-fluvastatin-tetranor [periplasm]

524. des-isopropyl-dihydro-fluvastatin-tetranor diffusion extracellular to periplasm (FVSTETtex)
   des-isopropyl-dihydro-fluvastatin-tetranor [extracellular space] <-> des-isopropyl-dihydro-fluvastatin-tetranor [periplasm]

525. beta-glucuronidase reaction product export fluvastatin, periplasmatic (FVStepp)
   fluvastatin [cytosol] -> fluvastatin [periplasm]

526. fluvastatin diffusion extracellular to periplasm (FVStex)
   fluvastatin [extracellular space] <-> fluvastatin [periplasm]

527. D-Glucose 6-phosphate diffusion extracellular to periplasm (G6Ptex)
   D-Glucose 6-phosphate [extracellular space] <-> D-Glucose 6-phosphate [periplasm]

528. Glucose-6-phosphate transport via phosphate antiport, periplasmatic (G6Pt6_2pp)
   D-Glucose 6-phosphate [periplasm] + 2 phosphate [cytosol] -> D-Glucose 6-phosphate [cytosol] + 2 phosphate [periplasm]

529. D-Galactonate diffusion extracellular to periplasm (GALCTN_Dtex)
   D-Galactonate [extracellular space] <-> D-Galactonate [periplasm]

530. D-galactonate transport via proton symport, reversible, periplasmatic (GALCTNt2rpp)
   D-Galactonate [periplasm] + H+ [periplasm] <-> D-Galactonate [cytosol] + H+ [cytosol]

531. D-Galactarate diffusion extracellular to periplasm (GALCT_Dtex)
   D-Galactarate [extracellular space] <-> D-Galactarate [periplasm]

532. galactarate transport in via proton symport, periplasmatic (GALACtpp)
   D-Galactarate [periplasm] + H+ [periplasm] <-> D-Galactarate [cytosol] + H+ [cytosol]

533. galactitol diffusion extracellular to periplasm (GALTtex)
   galactitol [extracellular space] <-> galactitol [periplasm]

534. Galactitol transport via PEP:Pyr PTS, periplasmatic (GALTptspp)
   galactitol [periplasm] + Phosphoenolpyruvate [cytosol] -> Galactitol 1-phosphate [cytosol] + Pyruvate [cytosol]

535. galacturonate transport in via proton symport, periplasmatic (GALURt2rpp)
   D-Galacturonate [cytosol] + H+ [cytosol] <-> D-Galacturonate [periplasm] + H+ [periplasm]

536. D-Galacturonate diffusion extracellular to periplasm (GALURtex)
   D-Galacturonate [extracellular space] <-> D-Galacturonate [periplasm]

537. D-Galactose diffusion extracellular to periplasm (GALtex)
   D-Galactose [extracellular space] <-> D-Galactose [periplasm]

538. D-galactose transport via ABC system, periplasmatic (GALabcpp), EC 3.6.3.17
   ATP [cytosol] + D-Galactose [periplasm] + H2O [cytosol] -> ADP [cytosol] + D-Galactose [cytosol] + H+ [cytosol] + phosphate [cytosol]

539. Galactose Transport (Uniport), periplasmatic (GALt1rpp)
   D-Galactose [periplasm] <-> D-Galactose [cytosol]

540. D-Galactose Transport via Proton Symport, periplasmatic (GALt2_2ipp)
   D-Galactose [periplasm] + 2 H+ [periplasm] -> D-Galactose [cytosol] + 2 H+ [cytosol]

541. D-Glucosamine diffusion extracellular to periplasm (GAMtex)
   D-Glucosamine [extracellular space] <-> D-Glucosamine [periplasm]

542. D-glucosamine transport via PEP:Pyr PTS, periplasmatic (GAMptspp)
   D-Glucosamine [periplasm] + Phosphoenolpyruvate [cytosol] -> D-Glucosamine 6-phosphate [cytosol] + Pyruvate [cytosol]

543. gamma-butyrobetaine transport, periplasmatic (GBBTNtpp)
   gamma-butyrobetaine [cytosol] -> gamma-butyrobetaine [periplasm]

544. Glycocholate diffusion extracellular to periplasm (GCHOLAtex)
   glycocholate [extracellular space] <-> glycocholate [periplasm]

545. glucuronide-conjugate of 3-methoxy-acetaminophen diffusion extracellular to periplasm (GLC3MEACPtex)
   glucuronide-conjugate of 3-methoxy-acetaminophen [extracellular space] <-> glucuronide-conjugate of 3-methoxy-acetaminophen [periplasm]

546. Glucuronate transport in via proton symport glucuronide-conjugate of 3-methoxy-acetaminophen, periplasmatic (GLC3MEACPt2pp)
   glucuronide-conjugate of 3-methoxy-acetaminophen [periplasm] + H+ [periplasm] -> glucuronide-conjugate of 3-methoxy-acetaminophen [cytosol] + H+ [cytosol]

547. D-gluconate diffusion extracellular to periplasm (GLCNtex)
   D-gluconate [extracellular space] <-> D-gluconate [periplasm]

548. D-gluconate transport via proton symport, reversible, periplasmatic (GLCNt2rpp)
   D-gluconate [periplasm] + H+ [periplasm] <-> D-gluconate [cytosol] + H+ [cytosol]

549. D-glucarate(2-) diffusion extracellular to periplasm (GLCRtex)
   D-glucarate(2-) [extracellular space] <-> D-glucarate(2-) [periplasm]

550. glucarate transport in via proton symport, periplasmatic (GLCRt2pp)
   D-glucarate(2-) [periplasm] + H+ [periplasm] <-> D-glucarate(2-) [cytosol] + H+ [cytosol]

551. D-glucuronate diffusion extracellular to periplasm (GLCURtex)
   D-glucuronate [extracellular space] <-> D-glucuronate [periplasm]

552. glucuronate transport in via proton symport, periplasmatic (GLCURt2rpp)
   D-glucuronate [periplasm] + H+ [periplasm] <-> D-glucuronate [cytosol] + H+ [cytosol]

553. D-glucose diffusion extracellular to periplasm (GLC_Dtex)
   D-glucose [extracellular space] <-> D-glucose [periplasm]

554. D-glucose transport via ABC system, periplasmatic (GLCabcpp), EC 3.6.3.17
   ATP [cytosol] + D-glucose [periplasm] + H2O [cytosol] -> ADP [cytosol] + D-glucose [cytosol] + H+ [cytosol] + phosphate [cytosol]

555. D-glucose transport via PEP:Pyr PTS, periplasmatic (GLCptspp)
   D-glucose [periplasm] + Phosphoenolpyruvate [cytosol] -> D-Glucose 6-phosphate [cytosol] + Pyruvate [cytosol]

556. L-glutamine diffusion extracellular to periplasm (GLN_Ltex)
   L-glutamine [extracellular space] <-> L-glutamine [periplasm]

557. L-glutamine transport via ABC system, periplasmatic (GLNabcpp), EC 3.6.3.21
   ATP [cytosol] + L-glutamine [periplasm] + H2O [cytosol] -> ADP [cytosol] + L-glutamine [cytosol] + H+ [cytosol] + phosphate [cytosol]

558. L-glutamine reversible transport via proton symport, periplasmatic (GLNt2rpp)
   L-glutamine [periplasm] + H+ [periplasm] <-> L-glutamine [cytosol] + H+ [cytosol]

559. Galantamine Glucuronide diffusion extracellular to periplasm (GLTMN_GLCtex)
   Galantamine Glucuronide [extracellular space] <-> Galantamine Glucuronide [periplasm]

560. Glucuronate transport in via proton symport Galantamine Glucuronide, periplasmatic (GLTMN_GLCt2pp)
   Galantamine Glucuronide [periplasm] + H+ [periplasm] -> Galantamine Glucuronide [cytosol] + H+ [cytosol]

561. beta-glucuronidase reaction product export Galantamine, periplasmatic (GLTMNtepp)
   Galantamine [cytosol] -> Galantamine [periplasm]

562. Galantamine diffusion extracellular to periplasm (GLTMNtex)
   Galantamine [extracellular space] <-> Galantamine [periplasm]

563. L-glutamate diffusion extracellular to periplasm (GLU_Ltex)
   L-glutamate [extracellular space] <-> L-glutamate [periplasm]

564. L-glutamate transport via ABC system, periplasmatic (GLUabcpp), EC 3.6.3.21
   ATP [cytosol] + L-glutamate [periplasm] + H2O [cytosol] -> ADP [cytosol] + L-glutamate [cytosol] + H+ [cytosol] + phosphate [cytosol]

565. L-glutamate transport in via proton symport, periplasmatic (GLUt2pp)
   L-glutamate [periplasm] + H+ [periplasm] -> L-glutamate [cytosol] + H+ [cytosol]

566. Major Facilitator (Mfs) Tcdb:2.A.18.6.3, periplasmatic (r1144pp)
   L-glutamate [periplasm] + Sodium [periplasm] -> L-glutamate [cytosol] + Sodium [cytosol]

567. Glycyl-L-asparagine diffusion extracellular to periplasm (GLYASNtex)
   Glycyl-L-asparagine [extracellular space] <-> Glycyl-L-asparagine [periplasm]

568. Glycyl-L-asparagine transport via ABC system, periplasmatic (GLYASNabcpp)
   ATP [cytosol] + Glycyl-L-asparagine [periplasm] + H2O [cytosol] -> ADP [cytosol] + Glycyl-L-asparagine [cytosol] + H+ [cytosol] + phosphate [cytosol]

569. Glycyl-L-aspartate diffusion extracellular to periplasm (GLYASPtex)
   Glycyl-L-aspartate [extracellular space] <-> Glycyl-L-aspartate [periplasm]

570. Glycyl-L-aspartate transport via ABC system, periplasmatic (GLYASPabcpp)
   ATP [cytosol] + Glycyl-L-aspartate [periplasm] + H2O [cytosol] -> ADP [cytosol] + Glycyl-L-aspartate [cytosol] + H+ [cytosol] + phosphate [cytosol]

571. glycine betaine diffusion extracellular to periplasm (GLYBtex)
   glycine betaine [extracellular space] <-> glycine betaine [periplasm]

572. Glycine betaine transport via ABC system, periplasmatic (GLYBabcpp)
   ATP [cytosol] + glycine betaine [periplasm] + H2O [cytosol] -> ADP [cytosol] + glycine betaine [cytosol] + H+ [cytosol] + phosphate [cytosol]